Starch and sucrose metabolism in Lactiplantibacillus plantarum
Subsystem of Lactobacillus plantarum strain RI-029 (Tjmoutinho/Lactobacillus), a genome-scale metabolic model of Lactiplantibacillus plantarum. It holds 8 reactions and 11 genes.
The model file names no subsystems; reactions are grouped by the subsystem or pathway that their identifiers have in BiGG, VMH, KEGG or MetaCyc, so a group may be only a fragment of its pathway.

reaction | equation | compartment | EC | gene rule | PMID
ATP:alpha-D-glucose-1-phosphate adenylyltransferase | ATP + Glucose-1-phosphate <=> PPi + ADPglucose | cytosol | 2.7.7.27 | 1590_._624_._peg_._735 and 1590_._624_._peg_._736 | -
alpha,alpha-Trehalose:orthophosphate beta-D-glucosyltransferase | Phosphate + TRHL <=> D-Glucose + beta-D-Glucose 1-phosphate | cytosol | 2.4.1.64 | 1590_._624_._peg_._786 or 1590_._624_._peg_._933 | -
Maltose:phosphate 1-beta-D-glucosyltransferase | Phosphate + Maltose <=> D-Glucose + beta-D-Glucose 1-phosphate | cytosol | 2.4.1.8 | 1590_._624_._peg_._786 or 1590_._624_._peg_._933 | -
alpha,alpha-Trehalose-6-phosphate phosphoglucohydrolase | H2O + Trehalose 6-phosphate <=> D-Glucose + D-glucose-6-phosphate | cytosol | 3.2.1.122, 3.2.1.93 | 1590_._624_._peg_._1007 | -
Maltodextrin glucosidase (maltotriose) | H2O + Amylotriose <=> D-Glucose + Maltose | cytosol | 2.4.1.8, 3.2.1.20 | 1590_._624_._peg_._926 or 1590_._624_._peg_._941 or 1590_._624_._peg_._944 | -
maltose glucohydrolase | H2O + Maltose => 2 D-Glucose | cytosol | 3.2.1.20 | 1590_._624_._peg_._926 or 1590_._624_._peg_._941 or 1590_._624_._peg_._944 | -
beta-D-Glucose 1-phosphate 1,6-phosphomutase | beta-D-Glucose 1-phosphate <=> beta-D-Glucose 6-phosphate | cytosol | 5.4.2.6 | (1590_._624_._peg_._2451 or 1590_._624_._peg_._744) or (1590_._624_._peg_._2451 or 1590_._624_._peg_._744) | -
3-phospho-D-glyceroyl-phosphate:alpha-D-glucose-1-phosphate 6-phosphotransferase | H+ + Glucose-1-phosphate + 1,3-Bisphospho-D-glycerate <=> 3-Phosphoglycerate + alpha-D-glucose-1,6-biphosphate | cytosol | 2.7.1.106 | 1590_._624_._peg_._2805 | -